Alanine and aspartate metabolism in Streptococcus agalactiae GB00901
Subsystem of AGORA2 Streptococcus agalactiae GB00901, a genome-scale metabolic model of Streptococcus agalactiae GB00901, version 2.01. It holds 8 reactions and 8 genes.

1. Alanine Racemase (ALAR), EC 5.1.1.1
   L-alanine <-> D-alanine  (cytosol)
   Genes: 1154944.3.159.peg
   Rhea 20252; KEGG R00401; MetaNetX MNXR95693

2. D-alanine--D-alanine ligase (EC 6.3.2.4) (ALAALA)
   2 D-alanine + ATP -> ADP + D-Alanyl-D-alanine + proton + hydrogenphosphate  (cytosol)
   MetaNetX MNXR614

3. N-Acetyl-L-Aspartate Amidohydrolase (NACASPAH), EC 3.5.1.15
   N-acetyl-L-aspartate(2-) + Water -> Acetate + L-aspartate  (cytosol)
   Genes: SAG0353_RS121415
   MetaNetX MNXR101806

4. argininosuccinate synthase, reversible (ARGSSr), EC 6.3.4.5
   L-aspartate + ATP + L-citrulline <-> AMP + N(omega)-(L-Arginino)succinate + proton + Diphosphate  (cytosol)
   Genes: 1154944.3.1624_23.peg
   MetaNetX MNXR783

5. Argininosuccinate Lyase (ARGSL), EC 4.3.2.1
   N(omega)-(L-Arginino)succinate <-> L-arginine + Fumarate  (cytosol)
   Genes: 1154944.3.1625_26.peg or 1154944.3.740_25.peg
   Rhea 24023; KEGG R01086; MetaNetX MNXR95948

6. asparagine synthetase (ASNS2), EC 6.3.1.1
   L-aspartate + ATP + Ammonium -> AMP + L-asparagine + proton + Diphosphate  (cytosol)
   Genes: 1154944.3.1887.peg
   MetaNetX MNXR81756

7. L-Asparagine Amidohydrolase / Cyanoamino Acid Metabolism / Nitrogen Metabolism Ec:3.5.1.1 Ec:3.5.1.38 (r0127)
   L-asparagine + Water -> L-aspartate + Ammonium  (cytosol)
   Genes: 1154944.3.154_15.peg
   MetaNetX MNXR81754

8. Aspartate Transaminase (ASPTA), EC 2.6.1.1
   2-Oxoglutarate + L-aspartate <-> L-glutamate + Oxaloacetate  (cytosol)
   Genes: 1154944.3.1963.peg
   Rhea 21827; KEGG R00355; MetaNetX MNXR96079